AGORA2 Enterococcus faecalis B4259: Pyrimidine catabolism
Organism: Enterococcus faecalis B4259
16 reactions and 12 genes.

1. Cytosine Deaminase, EC 3.5.4.1
   cytosine + H2O + H+ → Ammonium + uracil  (cytosol)
   Genes: SQC_RS20145 or SQC_RS08505 or SQC_RS20090 or SQC_RS08510
   Rhea 20608; KEGG R00974; MetaNetX MNXR96927

2. Pyrimidine-Nucleoside Phosphorylase (Uracil), EC 2.4.2.2, 2.4.2.3
   phosphate + Uridine ⇌ alpha-D-Ribose 1-phosphate + uracil  (cytosol)
   Genes: SQC_RS04860
   Rhea 24391; KEGG R01876; MetaNetX MNXR103377

3. pyrimidine nucleoside phosphorylase cytosine, EC 2.4.2.2
   cytosine + alpha-D-Ribose 1-phosphate ⇌ Cytidine + phosphate  (cytosol)
   Genes: SQC_RS04860
   MetaNetX MNXR4547

4. Cytidine Deaminase, EC 3.5.4.5
   Cytidine + H2O + H+ → Ammonium + Uridine  (cytosol)
   Genes: SQC_RS04870
   Rhea 16072; KEGG R01878; MetaNetX MNXR97039

5. DCMP Deaminase, EC 3.5.4.12
   dCMP + H2O + H+ ⇌ dUMP + Ammonium  (cytosol)
   Genes: SQC_RS14905
   Rhea 22927; KEGG R01663; MetaNetX MNXR97185

6. 5-Nucleotidase (dUMP), EC 3.1.3.5, 3.1.3.89
   dUMP + H2O → Deoxyuridine + phosphate  (cytosol)
   Genes: SQC_RS04530
   Rhea 29358; KEGG R02102; MetaNetX MNXR102028

7. NAD dependent dihydoorotic acid dehydrogenase
   (S)-dihydroorotate + NAD+ → H+ + NADH + Orotate  (cytosol)
   Genes: 1157403.3.1751_11.peg or 1157403.3.1752_10.peg

8. Dihydropyrimidinase (5, 6-Dihydrouracil), EC 3.5.2.2
   5,6-dihydrouracil + H2O → N-carbamoyl-beta-alaninate + H+  (cytosol)
   Genes: SQC_RS15355
   Rhea 16124; KEGG R02269; MetaNetX MNXR97432

9. Dihydropyrimidinase (Dihydrothymine), EC 3.5.2.2
   5,6-dihydrothymine + H2O → 3-Ureidoisobutyrate + H+  (cytosol)
   Genes: SQC_RS15355
   MetaNetX MNXR97433

10. DUTP Diphosphatase, EC 3.6.1.-, 3.6.1.23, 3.6.1.9
   dUTP + H2O → dUMP + H+ + Diphosphate  (cytosol)
   Genes: SQC_RS04425
   Rhea 10251; KEGG R02100; MetaNetX MNXR97822

11. 5-Methylcytosine aminohydrolase, EC 3.5.4.1
   5-Methylcytosine + H2O + H+ → Ammonium + Thymine  (cytosol)
   Genes: SQC_RS20090 or SQC_RS08505 or SQC_RS20145 or SQC_RS08510
   MetaNetX MNXR83288

12. 5-Nucleotidase (UMP), EC 3.1.3.5
   H2O + UMP → phosphate + Uridine  (cytosol)
   Genes: SQC_RS04530
   Rhea 29362; KEGG R00963; MetaNetX MNXR102032

13. 5-Nucleotidase (dCMP), EC 3.1.3.5, 3.1.3.89
   dCMP + H2O → Deoxycytidine + phosphate  (cytosol)
   Genes: SQC_RS04530
   Rhea 29366; KEGG R01664; MetaNetX MNXR102033

14. Deoxycytidine Deaminase, EC 3.5.4.5
   Deoxycytidine + H2O + H+ → Deoxyuridine + Ammonium  (cytosol)
   Genes: SQC_RS04870
   Rhea 13436; KEGG R02485; MetaNetX MNXR97207

15. 5-Nucleotidase (CMP), EC 3.1.3.5, 3.1.3.91
   CMP + H2O → Cytidine + phosphate  (cytosol)
   Genes: SQC_RS04530
   Rhea 29370; KEGG R00511; MetaNetX MNXR102034

16. 5-Nucleotidase (dTMP), EC 3.1.3.35, 3.1.3.5, 3.1.3.89
   dTMP + H2O → phosphate + Thymidine  (cytosol)
   Genes: SQC_RS04530
   Rhea 11083; KEGG R01569; MetaNetX MNXR102035

Genes: SQC_RS20145, SQC_RS08505, SQC_RS20090, SQC_RS08510, SQC_RS04870, SQC_RS14905, 1157403.3.1751_11.peg, 1157403.3.1752_10.peg, SQC_RS15355, SQC_RS04425, SQC_RS04530, SQC_RS04860